# Phosphonate and phosphinate metabolism - Halomonas sp. SF2003
KEGG pathway haf00440
Organism: Halomonas sp. SF2003 (Prokaryotes > Bacteria > other Gammaproteobacteria > Halomonas)
Derived from the reference map by orthology, which does not show that the pathway is active here.
Class: Metabolism > Metabolism of other amino acids

Reactions
Phosphonoacetaldehyde => Acetaldehyde. Phosphonoacetaldehyde + H2O <=> Acetaldehyde + Orthophosphate (R00747, EC 3.11.1.1). Catalysed by phosphonoacetaldehyde hydrolase: C8233_04285.
2-Aminoethylphosphonate => Phosphonoacetaldehyde. 2-Aminoethylphosphonate + Pyruvate <=> Phosphonoacetaldehyde + L-Alanine (R04152, EC 2.6.1.37). Catalysed by 2-aminoethylphosphonate-pyruvate transaminase: C8233_04290.
